DF (cumbof/muODE): PWY-8328
Organism: an organism or community that the file does not name
3 reactions.

1. Acetate:CoA ligase (AMP-forming), EC 6.2.1.1
   ATP + CoA + Acetate → PPi + H+ + AMP + Acetyl-CoA  (cytosol)

2. ATP:acetate adenylyltransferase, EC 6.2.1.1
   ATP + Acetate → PPi + Acetyl adenylate  (cytosol)

3. acetyl adenylate:CoA acetyltransferase, EC 6.2.1.1
   CoA + Acetyl adenylate → H+ + AMP + Acetyl-CoA  (cytosol)